coenzyme A biosynthesis I (prokaryotic) in an organism or community that the file does not name
Subsystem of gapseq_com (YunliEricHsieh/IMIC), a genome-scale metabolic model of an organism or community that the file does not name. It holds 6 reactions and 8 genes.
The model file names no subsystems; reactions are grouped by the subsystem or pathway that their identifiers have in BiGG, VMH, KEGG or MetaCyc, so a group may be only a fragment of its pathway.

1. (R)-4'-Phosphopantothenate:L-cysteine ligase
   CTP-c0 + 4-phosphopantothenate-c0 + L-Cysteine-c0 → 2 H+-c0 + PPi-c0 + CMP-c0 + (R)-4'-Phosphopantothenoyl-L-cysteine-c0  (c 8)

2. ATP:pantetheine-4'-phosphate adenylyltransferase
   PPi-c0 + Dephospho-CoA-c0 → ATP-c0 + Phosphopantetheine-c0  (c 8)
   Genes: HLX50_22225 or HLX50_23180

3. ATP:pantetheine-4'-phosphate adenylyltransferase
   ATP-c0 + Phosphopantetheine-c0 → PPi-c0 + Dephospho-CoA-c0  (c 8)
   Genes: HLX50_17435

4. ATP:dephospho-CoA 3'-phosphotransferase
   Dephospho-CoA-c0 + ATP-c0 → H+-c0 + ADP-c0 + CoA-c0  (c 8)
   Genes: HLX50_09795 or HLX50_12285 or HLX50_12675

5. N-[(R)-4'-Phosphopantothenoyl]-L-cysteine carboxy-lyase
   H+-c0 + (R)-4'-Phosphopantothenoyl-L-cysteine-c0 → CO2-c0 + Phosphopantetheine-c0  (c 8)

6. (R)-4'-Phosphopantothenate:L-cysteine ligase
   ATP-c0 + 4-phosphopantothenate-c0 + L-Cysteine-c0 → 2 H+-c0 + PPi-c0 + AMP-c0 + (R)-4'-Phosphopantothenoyl-L-cysteine-c0  (c 8)
   Genes: HLX50_19340 or HLX50_21610

Genes: HLX50_09795, HLX50_12285, HLX50_12675, HLX50_17435, HLX50_19340, HLX50_21610, HLX50_22225, HLX50_23180